Methanosarcina_barkeri_str__Fusaro_SEED_model (Waschina/gapseqEval): Glycine, serine and threonine metabolism
Organism: Methanosarcina barkeri
14 reactions and 19 genes.
The model file names no subsystems; reactions are grouped by the subsystem or pathway that their identifiers have in BiGG, VMH, KEGG or MetaCyc, so a group may be only a fragment of its pathway.

1. ATP:L-aspartate 4-phosphotransferase, EC 2.7.2.4
   ATP + L-Aspartate ⇌ ADP + 4-Phospho-L-aspartate  (cytosol_0)
   Genes: fig|269797.17.peg.1031

2. L-Aspartate-4-semialdehyde:NADP+ oxidoreductase (phosphorylating), EC 1.2.1.11
   NADPH + H+ + 4-Phospho-L-aspartate → NADP + Phosphate + L-Aspartate4-semialdehyde  (cytosol_0)
   Genes: fig|269797.17.peg.914 or fig|269797.17.peg.914

3. L-Homoserine:NAD+ oxidoreductase, EC 1.1.1.3
   NAD + L-Homoserine ⇌ NADH + H+ + L-Aspartate4-semialdehyde  (cytosol_0)
   Genes: fig|269797.17.peg.2236 or fig|269797.17.peg.2236

4. L-Homoserine:NADP+ oxidoreductase, EC 1.1.1.3
   NADP + L-Homoserine ⇌ NADPH + H+ + L-Aspartate4-semialdehyde  (cytosol_0)
   Genes: fig|269797.17.peg.2236 or fig|269797.17.peg.2236

5. O phospho L serine phosphohydrolase, EC 3.1.3.3
   H2O + phosphoserine → Phosphate + L-Serine  (cytosol_0)
   Genes: fig|269797.17.peg.1298 or fig|269797.17.peg.1299 or fig|269797.17.peg.1875

6. 5,10-Methylenetetrahydrofolate:glycine hydroxymethyltransferase, EC 2.1.2.1
   H2O + Glycine + 5-10-Methylenetetrahydrofolate ⇌ L-Serine + Tetrahydrofolate  (cytosol_0)
   Genes: fig|269797.17.peg.2757

7. L serine hydro lyase adding 1 C indol 3 ylglycerol 3 phosphate L tryptophan and glyceraldehyde 3 phosphate forming, EC 4.2.1.20
   L-Serine + Indoleglycerol phosphate → H2O + L-Tryptophan + Glyceraldehyde3-phosphate  (cytosol_0)
   Genes: (fig|269797.17.peg.4332 and fig|269797.17.peg.4333) or fig|269797.17.peg.1718

8. S aminomethyldihydrolipoylprotein 6S tetrahydrofolate aminomethyltransferase ammonia forming, EC 2.1.2.10
   Tetrahydrofolate + S-Aminomethyldihydrolipoylprotein → NH3 + 5-10-Methylenetetrahydrofolate + Dihydrolipolprotein  (cytosol_0)
   Genes: fig|269797.17.peg.2758 or fig|269797.17.peg.1534

9. dihydrolipoylprotein:NAD+ oxidoreductase, EC 1.8.1.4
   NAD + Dihydrolipolprotein ⇌ NADH + H+ + Lipoylprotein  (cytosol_0)
   Genes: fig|269797.17.peg.4385 or fig|269797.17.peg.2917

10. rxn12191, EC 1.1.1.-, 1.1.1.1
   NADP + Choline ⇌ NADPH + H+ + Betaine aldehyde  (cytosol_0)
   Genes: fig|269797.17.peg.925

11. choline dehydrogenase, EC 1.1.1.1
   NAD + Choline ⇌ NADH + H+ + Betaine aldehyde  (cytosol_0)
   Genes: fig|269797.17.peg.925

12. O phospho L homoserine phosphate lyase adding waterL threonine forming, EC 4.2.3.1, 4.2.99.2
   H2O + O-Phospho-L-homoserine → Phosphate + L-Threonine  (cytosol_0)
   Genes: fig|269797.17.peg.2424

13. 3-Phospho-D-glycerate:NAD+ 2-oxidoreductase, EC 1.1.1.95
   NAD + 3-Phosphoglycerate ⇌ NADH + H+ + 3-Phosphonooxypyruvate  (cytosol_0)
   Genes: fig|269797.17.peg.2625 or fig|269797.17.peg.1682

14. 3-Phosphoserine:2-oxoglutarate aminotransferase, EC 2.6.1.52
   2-Oxoglutarate + phosphoserine ⇌ L-Glutamate + 3-Phosphonooxypyruvate  (cytosol_0)
   Genes: fig|269797.17.peg.1532

Genes: fig|269797.17.peg.4385, fig|269797.17.peg.2917, fig|269797.17.peg.1031, fig|269797.17.peg.2757, fig|269797.17.peg.2236, fig|269797.17.peg.914, fig|269797.17.peg.1298, fig|269797.17.peg.1299, fig|269797.17.peg.1875, fig|269797.17.peg.925, fig|269797.17.peg.2424, fig|269797.17.peg.2625, fig|269797.17.peg.1682, fig|269797.17.peg.2758, fig|269797.17.peg.1534, fig|269797.17.peg.4332, fig|269797.17.peg.4333, fig|269797.17.peg.1718, fig|269797.17.peg.1532